Citric Acid Cycle in Bacillus cytotoxicus NVH 391-98
Subsystem of KBase model GCF_000017425.1, a genome-scale metabolic model of Bacillus cytotoxicus NVH 391-98. It holds 3 reactions and 4 genes.
The model file names no subsystems; reactions are grouped by the subsystem or pathway that their identifiers have in BiGG, VMH, KEGG or MetaCyc, so a group may be only a fragment of its pathway.

- Fumarate + 2-Demethylmenaquinol 8 <=> Succinate + 2-Demethylmenaquinone 8 in the cytosol. fumarate reductase (EC 1.3.99.1), encoded by sdhA [BCER98_RS16230] or BCER98_RS16235 or (sdhA [BCER98_RS16230] and sdhB [BCER98_RS16225]).
- Fumarate + Menaquinol 8 <=> Succinate + Menaquinone 8 in the cytosol. fumarate reductase (EC 1.3.99.1), encoded by sdhA [BCER98_RS16230] or BCER98_RS16235 or (sdhA [BCER98_RS16230] and sdhB [BCER98_RS16225]).
- L-Malate + Menaquinone 8 => Oxaloacetate + Menaquinol 8 in the cytosol. Malate dehydrogenase (menaquinone 8 as acceptor) (EC 1.1.99.16), encoded by BCER98_RS10895.